One subsystem of KBase model GCF_000195275.1, a genome-scale metabolic model of Treponema succinifaciens DSM 2489: 42 reactions and 28 genes.
The model file names no subsystems; reactions are grouped by the subsystem or pathway that their identifiers have in BiGG, VMH, KEGG or MetaCyc, so a group may be only a fragment of its pathway.

1. ATP:AMP phosphotransferase, EC 2.7.4.3
   ATP + AMP + H+ ⇌ 2 ADP  (cytosol)
   Genes: TRESU_RS07685

2. 1-(5-Phospho-D-ribosyl)-5-amino-4-imidazolecarboxylate carboxy-lyase, EC 4.1.1.21
   H+ + 5'-Phosphoribosyl-4-carboxy-5-aminoimidazole → CO2 + AIR  (cytosol)
   Genes: purE or purE

3. 2-(Formamido)-N1-(5-phosphoribosyl)acetamidine cyclo-ligase (ADP-forming), EC 6.3.3.1
   ATP + 5'-Phosphoribosylformylglycinamidine ⇌ ADP + Phosphate + H+ + AIR  (cytosol)
   Genes: purM

4. 2'-Deoxyguanosine 5'-triphosphate:oxydized-thioredoxin 2'-oxidoreductase, EC 1.17.4.2
   GTP + trdrd → H2O + dGTP + trdox  (cytosol)
   Genes: nrdD

5. dGTP triphosphohydrolase, EC 3.1.5.1
   H2O + dGTP ⇌ Deoxyguanosine + Triphosphate  (cytosol)
   Genes: TRESU_RS03205 and TRESU_RS07425

6. Deoxyguanosine:orthophosphate ribosyltransferase, EC 2.4.2.1, 2.4.2.4
   Phosphate + Deoxyguanosine ⇌ Guanine + deoxyribose-1-phosphate  (cytosol)
   Genes: deoD

7. guanosine:phosphate alpha-D-ribosyltransferase, EC 2.4.2.1, 2.4.2.15
   Phosphate + Guanosine ⇌ Guanine + Ribose 1-phosphate  (cytosol)
   Genes: deoD

8. GMP:diphosphate 5-phospho-alpha-D-ribosyltransferase, EC 2.4.2.22, 2.4.2.7, 2.4.2.8
   PRPP + Guanine → PPi + H+ + GMP  (cytosol)
   Genes: TRESU_RS09505

9. ATP:GMP phosphotransferase, EC 2.7.4.8
   ATP + H+ + GMP → ADP + GDP  (cytosol)

10. inosine:phosphate alpha-D-ribosyltransferase, EC 2.4.2.1, 2.4.2.15
   Phosphate + Inosine ⇌ HYXN + Ribose 1-phosphate  (cytosol)
   Genes: deoD

11. IMP:diphosphate phospho-D-ribosyltransferase, EC 2.4.2.8
   PRPP + HYXN → PPi + H+ + IMP  (cytosol)
   Genes: TRESU_RS09505

12. IMP:L-aspartate ligase (GDP-forming), EC 6.3.4.4
   GTP + L-Aspartate + IMP → Phosphate + GDP + 2 H+ + Adenylosuccinate  (cytosol)
   Genes: purA

13. N6-(1,2-dicarboxyethyl)AMP AMP-lyase (fumarate-forming), EC 4.3.2.2
   Adenylosuccinate ⇌ AMP + Fumarate  (cytosol)
   Genes: TRESU_RS01490

14. 1-(5'-Phosphoribosyl)-5-amino-4-(N-succinocarboxamide)-imidazole AMP-lyase, EC 4.3.2.2
   SAICAR ⇌ H+ + Fumarate + AICAR  (cytosol)
   Genes: TRESU_RS01490

15. 10-Formyltetrahydrofolate:5'-phosphoribosyl-5-amino-4-imidazolecarboxamide formyltransferase, EC 2.1.2.3
   10-Formyltetrahydrofolate + AICAR ⇌ Tetrahydrofolate + FAICAR  (cytosol)
   Genes: TRESU_RS12680

16. 10-Formyltetrahydrofolate:5'-phosphoribosylglycinamide formyltransferase, EC 2.1.2.2
   10-Formyltetrahydrofolate + GAR ⇌ H+ + Tetrahydrofolate + N-Formyl-GAR  (cytosol)
   Genes: purN

17. 5'-Phosphoribosylformylglycinamide:L-glutamine amido-ligase (ADP-forming), EC 6.3.5.3
   H2O + ATP + L-Glutamine + N-Formyl-GAR → ADP + Phosphate + L-Glutamate + H+ + 5'-Phosphoribosylformylglycinamidine  (cytosol)
   Genes: TRESU_RS00205

18. IMP 1,2-hydrolase (decyclizing), EC 2.1.2.3, 3.5.4.10
   H2O + IMP ⇌ FAICAR  (cytosol)
   Genes: TRESU_RS12680

19. IMP:NAD+ oxidoreductase, EC 1.1.1.205
   H2O + NAD + IMP ⇌ NADH + H+ + XMP  (cytosol)
   Genes: TRESU_RS12385 and TRESU_RS10935

20. Xanthosine-5'-phosphate:L-glutamine amido-ligase (AMP-forming), EC 6.3.5.2
   H2O + ATP + L-Glutamine + XMP → PPi + AMP + L-Glutamate + 3 H+ + GMP  (cytosol)
   Genes: guaA

21. Deoxyinosine:orthophosphate ribosyltransferase, EC 2.4.2.1, 2.4.2.4
   Phosphate + Deoxyinosine ⇌ HYXN + deoxyribose-1-phosphate  (cytosol)
   Genes: deoD

22. Deoxyadenosine:orthophosphate ribosyltransferase, EC 2.4.2.1
   Phosphate + Deoxyadenosine ⇌ Adenine + deoxyribose-1-phosphate  (cytosol)
   Genes: deoD

23. Adenine aminohydrolase, EC 3.5.4.2
   H2O + H+ + Adenine → NH3 + HYXN  (cytosol)
   Genes: ade

24. AMP:diphosphate phospho-D-ribosyltransferase, EC 2.4.2.7, 2.4.2.8
   PRPP + Adenine → PPi + AMP + H+  (cytosol)
   Genes: TRESU_RS09415

25. Adenosine:phosphate alpha-D-ribosyltransferase, EC 2.4.2.1
   Phosphate + Adenosine ⇌ Adenine + Ribose 1-phosphate  (cytosol)
   Genes: deoD

26. Xanthosine:orthophosphate ribosyltransferase, EC 2.4.2.-, 2.4.2.1
   Phosphate + Xanthosine ⇌ XAN + Ribose 1-phosphate  (cytosol)
   Genes: deoD

27. XMP:pyrophosphate phosphoribosyltransferase, EC 2.4.2.22, 2.4.2.8
   PRPP + XAN → PPi + H+ + XMP  (cytosol)
   Genes: TRESU_RS09505 or TRESU_RS10875

28. ATP:dGDP phosphotransferase, EC 2.7.4.6
   ATP + dGDP ⇌ ADP + dGTP  (cytosol)
   Genes: ndk

29. rxn04457
   5-Hydroxy-2-oxo-4-ureido-2,5-dihydro-1H-imidazole-5-carboxylate → CO2 + (R)-Allantoin  (cytosol)

30. 5-phosphoribosylamine:diphosphate phospho-alpha-D-ribosyltransferase (glutamate-amidating), EC 2.4.2.14
   H2O + L-Glutamine + PRPP → PPi + L-Glutamate + H+ + 5-Phosphoribosylamine  (cytosol)
   Genes: purF

31. 5-Phospho-D-ribosylamine:glycine ligase (ADP-forming), EC 6.3.4.13
   ATP + Glycine + 5-Phosphoribosylamine → ADP + Phosphate + H+ + GAR  (cytosol)
   Genes: purD

32. ATP:GDP phosphotransferase, EC 2.7.4.6
   ATP + GDP ⇌ ADP + GTP  (cytosol)
   Genes: ndk

33. 1-(5-Phosphoribosyl)-5-amino-4-carboxyimidazole:L-aspartate ligase (ADP-forming), EC 6.3.2.6
   ATP + L-Aspartate + 5'-Phosphoribosyl-4-carboxy-5-aminoimidazole → ADP + Phosphate + H+ + SAICAR  (cytosol)
   Genes: TRESU_RS02475

34. ATP:IDP phosphotransferase, EC 2.7.4.6
   ATP + IDP ⇌ ADP + ITP  (cytosol)
   Genes: ndk

35. ADPribose ribophosphohydrolase, EC 3.6.1.-, 3.6.1.13, 3.6.1.21
   H2O + ADPribose → AMP + 2 H+ + ribose-5-phosphate  (cytosol)
   Genes: TRESU_RS09635

36. ATP:GTP 3'-diphosphotransferase, EC 2.7.6.5
   ATP + GTP ⇌ AMP + 2 H+ + Guanosine 5'-triphosphate,3'-diphosphate  (cytosol)
   Genes: TRESU_RS10880

37. ATP diphosphate-lyase (cyclizing; 3',5'-cyclic-AMP-forming), EC 4.6.1.1
   ATP → PPi + H+ + cAMP  (cytosol)
   Genes: (TRESU_RS11950 and TRESU_RS14320) or (TRESU_RS11950 and TRESU_RS14320)

38. ATP:dAMP phosphotransferase, EC 2.7.4.11, 2.7.4.3
   ATP + H+ + dAMP ⇌ ADP + dADP  (cytosol)
   Genes: TRESU_RS07685

39. ATP:dADP phosphotransferase, EC 2.7.4.6
   ATP + dADP ⇌ ADP + dATP  (cytosol)
   Genes: ndk

40. Deoxyadenosine aminohydrolase, EC 3.5.4.4
   H2O + H+ + Deoxyadenosine → NH3 + Deoxyinosine  (cytosol)
   Genes: add

41. Adenosine aminohydrolase, EC 3.5.4.4
   H2O + H+ + Adenosine → NH3 + Inosine  (cytosol)
   Genes: add

42. 2'-Deoxyadenosine 5'-triphosphate:oxydized-thioredoxin 2'-oxidoreductase, EC 1.17.4.2
   ATP + trdrd → H2O + dATP + trdox  (cytosol)
   Genes: nrdD

Subsystem: Purine metabolism